A KEGG organism pathway
Organism: Chlamydia trachomatis A/5291 (Prokaryotes > Bacteria > Chlamydiota > Chlamydia)
The steps and any description are KEGG's general ones. This genome's genes are matched to them by orthology.

Reaction sequence 1 (genes listed for only part of it)
1) GTP => 2,5-Diamino-6-(5-phospho-D-ribosylamino)pyrimidin-4(3H)-one. GTP + 4 H2O <=> Formate + 2,5-Diamino-6-(5-phospho-D-ribosylamino)pyrimidin-4(3H)-one + 2 Orthophosphate (R00425, EC 3.5.4.25). Catalysed by 3,4-dihydroxy 2-butanone 4-phosphate synthase / GTP cyclohydrolase II: A5291_00784.
2) 2,5-Diamino-6-(5-phospho-D-ribosylamino)pyrimidin-4(3H)-one => Dihydroneopterin phosphate. 2,5-Diamino-6-(5-phospho-D-ribosylamino)pyrimidin-4(3H)-one <=> Dihydroneopterin phosphate + H2O (R11072, EC 4.2.1.160). Catalysed by 2,5-diamino-6-(5-phospho-D-ribosylamino)pyrimidin-4(3H)-one isomerase/dehydratase: A5291_00347.
3) Dihydroneopterin phosphate => 7,8-Dihydroneopterin. Reaction R04621. No gene is listed for this step.
4) 7,8-Dihydroneopterin => 6-(Hydroxymethyl)-7,8-dihydropterin. 7,8-Dihydroneopterin <=> Glycolaldehyde + 6-(Hydroxymethyl)-7,8-dihydropterin (R03504, EC 4.1.2.25). Catalysed by 7,8-dihydroneopterin aldolase/epimerase/oxygenase: A5291_00658.
5) 6-(Hydroxymethyl)-7,8-dihydropterin => 6-Hydroxymethyl-7,8-dihydropterin diphosphate. ATP + 6-(Hydroxymethyl)-7,8-dihydropterin <=> AMP + 6-Hydroxymethyl-7,8-dihydropterin diphosphate (R03503, EC 2.7.6.3). Catalysed by 2-amino-4-hydroxy-6-hydroxymethyldihydropteridine diphosphokinase / dihydropteroate synthase: A5291_00657.
6) From the product of step 4: 6-(Hydroxymethyl)-7,8-dihydropterin => Dihydropteroate. 6-(Hydroxymethyl)-7,8-dihydropterin + 4-Aminobenzoate <=> Dihydropteroate + H2O (R03066, EC 2.5.1.15). Catalysed by 2-amino-4-hydroxy-6-hydroxymethyldihydropteridine diphosphokinase / dihydropteroate synthase: A5291_00657.
7) From the product of step 5: 6-Hydroxymethyl-7,8-dihydropterin diphosphate => Dihydropteroate. 6-Hydroxymethyl-7,8-dihydropterin diphosphate + 4-Aminobenzoate <=> Diphosphate + Dihydropteroate (R03067, EC 2.5.1.15). Catalysed by 2-amino-4-hydroxy-6-hydroxymethyldihydropteridine diphosphokinase / dihydropteroate synthase: A5291_00657.
8) Dihydropteroate => Dihydrofolate. ATP + Dihydropteroate + L-Glutamate <=> ADP + Orthophosphate + Dihydrofolate (R02237, EC 6.3.2.12, 6.3.2.17). Catalysed by dihydrofolate synthase / folylpolyglutamate synthase: A5291_00655.
9) Dihydrofolate <=> Tetrahydrofolate. Tetrahydrofolate + NAD+ <=> Dihydrofolate + NADH + H+ (R00936, EC 1.5.1.3). Catalysed by dihydrofolate reductase: A5291_00656. Alternatively: Tetrahydrofolate + NADP+ <=> Dihydrofolate + NADPH + H+ (R00939, EC 1.5.1.3). Catalysed by dihydrofolate reductase: A5291_00656.

Further reactions
  7,8-Dihydroneopterin => 7,8-Dihydroxanthopterin. 7,8-Dihydroneopterin + Oxygen <=> 7,8-Dihydroxanthopterin + Formate + Glycolaldehyde (R11037, EC 1.13.11.81). Catalysed by 7,8-dihydroneopterin aldolase/epimerase/oxygenase: A5291_00658.
  7,8-Dihydroneopterin <=> 7,8-Dihydromonapterin (R11073, EC 5.1.99.8). Catalysed by 7,8-dihydroneopterin aldolase/epimerase/oxygenase: A5291_00658.
  Dihydrofolate <=> Folate. Dihydrofolate + NAD+ <=> Folate + NADH + H+ (R02235, EC 1.5.1.3). Catalysed by dihydrofolate reductase: A5291_00656.
  Folate => Tetrahydrofolate. Tetrahydrofolate + 2 NAD+ <=> Folate + 2 NADH + 2 H+ (R00937, EC 1.5.1.3). Catalysed by dihydrofolate reductase: A5291_00656.
  Tetrahydrofolate <=> THF-L-glutamate. ATP + Tetrahydrofolate + L-Glutamate <=> ADP + Orthophosphate + THF-L-glutamate (R00942, EC 6.3.2.17). Catalysed by dihydrofolate synthase / folylpolyglutamate synthase: A5291_00655.
  Folate => Tetrahydrofolate. Tetrahydrofolate + 2 NADP+ <=> Folate + 2 NADPH + 2 H+ (R00940, EC 1.5.1.3). Catalysed by dihydrofolate reductase: A5291_00656.
  Dihydrofolate <=> Folate. Dihydrofolate + NADP+ <=> Folate + NADPH + H+ (R02236, EC 1.5.1.3). Catalysed by dihydrofolate reductase: A5291_00656.
  7,8-Dihydrobiopterin => Tetrahydrobiopterin. Tetrahydrobiopterin + NADP+ <=> 7,8-Dihydrobiopterin + NADPH + H+ (R11765, EC 1.5.1.3). Catalysed by dihydrofolate reductase: A5291_00656.
  THF-polyglutamate <=> THF-polyglutamate. ATP + THF-polyglutamate(n) + L-Glutamate <=> ADP + Orthophosphate + THF-polyglutamate(n+1) (R04241, EC 6.3.2.17). Catalysed by dihydrofolate synthase / folylpolyglutamate synthase: A5291_00655.

The pathway described above: Folate biosynthesis - Chlamydia trachomatis A/5291
KEGG pathway ctrx00790
Class: Metabolism > Metabolism of cofactors and vitamins

Modules complete in this genome
  Tetrahydrofolate biosynthesis, mediated by ribA and trpF, GTP => THF (M00840)
